Lactobacillus plantarum strain 10CH (Tjmoutinho/Lactobacillus): Phenylalanine metabolism
Organism: Lactiplantibacillus plantarum
3 reactions and 4 genes.
The model file names no subsystems; reactions are grouped by the subsystem or pathway that their identifiers have in BiGG, VMH, KEGG or MetaCyc, so a group may be only a fragment of its pathway.

1. 2-phenylacetamide amidohydrolase (rxn01843_c), EC 3.5.1.4
   H2O + H+ + 2-Phenylacetamide <=> NH3 + PACT  (cytosol)
   Genes: 1590_._385_._peg_._1294

2. acetaldehyde:NAD+ oxidoreductase (CoA-acetylating) (rxn00171_c), EC 1.2.1.10
   NAD + CoA + Acetaldehyde <=> NADH + Acetyl-CoA + H+  (cytosol)
   Genes: 1590_._385_._peg_._1199 or 1590_._385_._peg_._1498

3. L-Phenylalanine:2-oxoglutarate aminotransferase (rxn00493_c), EC 2.6.1.1, 2.6.1.5, 2.6.1.57
   2-Oxoglutarate + L-Phenylalanine <=> L-Glutamate + Phenylpyruvate  (cytosol)
   Genes: 1590_._385_._peg_._583